Selenocompound metabolism - Haloarcula hispanica ATCC 33960
KEGG pathway hhi00450
Organism: Haloarcula hispanica ATCC 33960 (Prokaryotes > Archaea > Methanobacteriota > Haloarcula)
Genes are placed on KEGG's reference pathway by orthology. The organism may not use every step.
Class: Metabolism > Metabolism of other amino acids

Reactions
* L-Selenocysteine => L-Alanine + Hydrogen selenide. L-Selenocysteine + Reduced acceptor <=> Hydrogen selenide + L-Alanine + Acceptor (R03599, EC 4.4.1.16). Catalysed by cysteine desulfurase / selenocysteine lyase: nifS1 (HAH_0356), nifS2 (HAH_2717).
* Hydrogen selenide => Selenophosphoric acid. ATP + Hydrogen selenide + H2O <=> AMP + Selenophosphoric acid + Orthophosphate (R03595, EC 2.7.9.3). Catalysed by selenide, water dikinase: selD (HAH_5316).
* Se-Methyl-L-selenocysteine => Methaneselenol. Se-Methyl-L-selenocysteine + H2O <=> Pyruvate + Ammonia + Methaneselenol (R09366, EC 4.4.1.1). Catalysed by cystathionine gamma-lyase: metB (HAH_2847).
* Selenohomocysteine => L-Selenomethionine. Selenohomocysteine + 5-Methyltetrahydropteroyltri-L-glutamate <=> L-Selenomethionine + Tetrahydropteroyltri-L-glutamate (R09365, EC 2.1.1.14). Catalysed by 5-methyltetrahydropteroyltriglutamate--homocysteine methyltransferase: metE (HAH_0998), HAH_0999.
* L-Selenomethionine => Methaneselenol. L-Selenomethionine + H2O <=> Methaneselenol + Ammonia + 2-Oxobutanoate (R04770, EC 4.4.1.1). Catalysed by cystathionine gamma-lyase: metB.
* L-Selenomethionine => Selenomethionyl-tRNA(Met). ATP + L-Selenomethionine + tRNA(Met) <=> AMP + Diphosphate + Selenomethionyl-tRNA(Met) (R04773, EC 6.1.1.10). Catalysed by methionyl-tRNA synthetase: metG (HAH_2327).
* Selenite => Hydrogen selenide. Hydrogen selenide + 3 NADP+ + 3 H2O <=> Selenite + 3 NADPH + 5 H+ (R03596, EC 1.8.1.9). Catalysed by thioredoxin reductase (NADPH): trxB2 (HAH_1736), trxB3 (HAH_2043), trxB4 (HAH_4297), trxB5 (HAH_5100).
* Methylselenic acid => Methaneselenol. 2 NADPH + 2 H+ + Methylselenic acid <=> 2 NADP+ + 2 H2O + Methaneselenol (R09372, EC 1.8.1.9). Catalysed by thioredoxin reductase (NADPH): trxB2, trxB3, trxB4, trxB5.
